# Aminoacyl-tRNA biosynthesis - Methanococcus maripaludis C5
KEGG pathway mmq00970
Organism: Methanococcus maripaludis C5 (Prokaryotes > Archaea > Methanobacteriota > Methanococcus)
Genes are placed on KEGG's reference pathway by orthology. The organism may not use every step.
Class: Genetic Information Processing > Translation

## Reactions
L-Asparaginyl-tRNA(Asn) => L-Aspartyl-tRNA(Asn). L-Asparaginyl-tRNA(Asn) + L-Glutamate + Orthophosphate + ADP <=> L-Aspartyl-tRNA(Asn) + L-Glutamine + ATP + H2O (R04212, EC 6.3.5.6). Catalysed by aspartyl-tRNA(Asn)/glutamyl-tRNA(Gln) amidotransferase subunit C: MmarC5_1032.
Glutaminyl-tRNA => L-Glutamyl-tRNA(Gln). Glutaminyl-tRNA + L-Glutamate + Orthophosphate + ADP <=> L-Glutamyl-tRNA(Gln) + L-Glutamine + ATP + H2O (R03905, EC 6.3.5.7). Catalysed by aspartyl-tRNA(Asn)/glutamyl-tRNA(Gln) amidotransferase subunit C: MmarC5_1032.
L-Glutamate => L-Glutamyl-tRNA(Glu). tRNA(Glu) + L-Glutamate + ATP <=> L-Glutamyl-tRNA(Glu) + Diphosphate + AMP (R05578, EC 6.1.1.17). Catalysed by glutamyl-tRNA synthetase: MmarC5_0583.

## Other genes on the map
MmarC5_R0012: tRNA-Ala [K14218]
MmarC5_R0033: tRNA-Ala [K14218]
MmarC5_R0011: tRNA-Arg [K14219]
MmarC5_R0014: pseudogene [K14219]
MmarC5_R0020: tRNA-Arg [K14219]
MmarC5_R0043: tRNA-Asn [K14220]
MmarC5_R0022: tRNA-Asp [K14221]
MmarC5_R0024: tRNA-Asp [K14221]
MmarC5_R0008: tRNA-Cys [K14222]
MmarC5_R0030: tRNA-Gln [K14223]
MmarC5_R0019: tRNA-Glu [K14224]
MmarC5_R0045: tRNA-Glu [K14224]
MmarC5_R0009: tRNA-Gly [K14225]
MmarC5_R0010: tRNA-Gly [K14225]
MmarC5_R0047: tRNA-His [K14226]
MmarC5_R0003: tRNA-Ile [K14227]
MmarC5_R0002: tRNA-Leu [K14228]
MmarC5_R0021: tRNA-Leu [K14228]
MmarC5_R0046: tRNA-Leu [K14228]
MmarC5_R0023: tRNA-Lys [K14229]
MmarC5_R0026: tRNA-Lys [K14229]
MmarC5_R0001: pseudogene [K14230]
MmarC5_R0016: tRNA-Met [K14230]
MmarC5_R0017: tRNA-Met [K14230]
MmarC5_R0044: tRNA-Met [K14230]
MmarC5_R0042: tRNA-Phe [K14231]
MmarC5_R0006: pseudogene [K14232]
MmarC5_R0028: tRNA-Pro [K14232]
MmarC5_R0007: tRNA-Ser [K14233]
MmarC5_R0013: tRNA-Ser [K14233]
MmarC5_R0015: tRNA-Ser [K14233]
MmarC5_R0029: tRNA-Thr [K14234]
MmarC5_R0031: tRNA-Thr [K14234]
MmarC5_R0027: tRNA-Tyr [K14236]
MmarC5_R0005: tRNA-Val [K14237]
MmarC5_R0018: tRNA-Val [K14237]
MmarC5_0065: aspartyl/glutamyl-tRNA(Asn/Gln) amidotransferase subunit
MmarC5_0753: aspartyl/glutamyl-tRNA(Asn/Gln) amidotransferase subunit
